One subsystem of Alcanivorax-pacificus (paromita98/RECONSTRUCTION-OF-GENOME-SCALE-METABOLIC-MODEL), a genome-scale metabolic model of Isoalcanivorax pacificus: 8 reactions.

1. ATP:D-glucose 6-phosphotransferase, EC 2.7.1.1, 2.7.1.2
   ATP + D-Glucose → H+ + ADP + D-glucose-6-phosphate  (cytosol)

2. alpha-D-Glucose 1-phosphate 1,6-phosphomutase, EC 5.4.2.2, 2.7.5.1
   Glucose-1-phosphate ⇌ D-glucose-6-phosphate  (cytosol)

3. D-Ribose 1,5-phosphomutase, EC 5.4.2.2, 2.7.5.1
   Ribose 1-phosphate ⇌ ribose-5-phosphate  (cytosol)

4. ATP:beta-D-glucose 6-phosphotransferase, EC 2.7.1.1, 2.7.1.2
   ATP + beta-D-Glucose → H+ + ADP + beta-D-Glucose 6-phosphate  (cytosol)

5. alpha-D-glucose 1,6-phosphomutase, EC 5.4.2.2, 2.7.5.1
   Glucose-1-phosphate ⇌ beta-D-Glucose 6-phosphate  (cytosol)

6. alpha-D-Hexose 1-phosphate 1,6-phosphomutase, EC 5.4.2.2, 2.7.5.1
   alpha-D-Hexose 1-phosphate ⇌ alpha-D-Hexose 6-phosphate  (cytosol)

7. D-Ribose 1,5-phosphomutase, EC 5.4.2.2, 2.7.5.1
   Ribose 1-phosphate ⇌ alpha-D-Ribose 5-phosphate  (cytosol)

8. ATP:alpha-D-glucose 6-phosphotransferase, EC 2.7.1.1, 2.7.1.2
   ATP + ALPHA-D-GLUCOSE → H+ + ADP + 6-O-phosphonato-alpha-D-glucopyranose  (cytosol)

Subsystem: GDP-glucose biosynthesis